One subsystem of Model Exported from COBRA Toolbox (emilpaulitz/PCM), a genome-scale metabolic model of an organism or community that the file does not name: 5 reactions and 2 genes.

1. (S)-malate:NAD+ oxidoreductase, EC 1.1.1.37
   NAD+ + Malate ⇌ NADH + Oxaloacetate + H+, proton  (chloroplast)
   Genes: ATTul_0_3G42780
   Rhea 21432, 21433; KEGG R00342; MetaNetX MNXR101439

2. acetyl-CoA:oxaloacetate C-acetyltransferase (thioester-hydrolysing), EC 2.3.3.1, 2.3.3.3, 2.3.3.5, 2.3.3.16
   H2O, water + [FA0705] CoA 2:0 [Acetyl coenzyme A] + Oxaloacetate → CoA + H+, proton + Citrate  (chloroplast)
   Rhea 16845, 16846; KEGG R00351; MetaNetX MNXR190844

3. citrate hydro-lyase (cis-aconitate-forming), EC 4.2.1.3
   Citrate ⇌ H2O, water + cis-Aconitate  (chloroplast)
   Genes: ATTul_0_2G13810
   Rhea 10228, 10229; KEGG R01325; MetaNetX MNXR154367

4. (S)-malate hydro-lyase (fumarate-forming), EC 4.2.1.2
   Malate ⇌ H2O, water + Fumarate  (chloroplast)
   Rhea 12460, 12461; KEGG R01082; MetaNetX MNXR99705
   Note: Imported from aragem model, gpr from Uniprot

5. 2-oxoglutarate:NAD+ 2-oxidoreductase (CoA-succinylating);, EC 1.2.1.105
   NAD+ + CoA + alpha-Ketoglutarate, 2-Oxoglutarate → NADH + CO2, carbon dioxide + Succinyl-CoA  (chloroplast)
   Rhea 27786, 27787; KEGG R08549; MetaNetX MNXR190634
   Note: Evidence and GPR from Uniprot or BRENDA

Genes: ATTul_0_3G42780, ATTul_0_2G13810

Subsystem: MetaCyc:TCA cycle II (plants and fungi)